Path2Models BMID000000140690: Folate biosynthesis
Organism: Planctomyces limnophilus (strain ATCC 43296 / DSM 3776 / IFAM 1008 / 290)
19 reactions and 16 genes.
The model assigns no subsystems; reactions are grouped by the KEGG pathway of their KEGG reaction, so a group may be only a fragment of its pathway. Arrows are two-way because the pipeline did not curate directions.

reaction | equation | compartment | EC | gene rule | PMID
chorismate:L-glutamine aminotransferase | chorismate(2-) + L-glutamine zwitterion ⇌ 4-amino-4-deoxychorismate(1-) + L-glutamate | intracellular | 2.6.1.85 | Plim_2036 | -
Tetrahydrofolyl-[Glu](n):L-glutamate gamma-ligase (ADP-forming) | Tetrahydrofolyl-[Glu](n) + ATP + L-glutamate ⇌ Tetrahydrofolyl-[Glu](n) + ADP + phosphate | intracellular | 6.3.2.17 | Plim_0591 | -
Tetrahydrofolate:L-glutamate gamma-ligase (ADP-forming) | ATP + (6S)-5,6,7,8-tetrahydrofolate + L-glutamate ⇌ a tetrahydrofolate-glutamate + ADP + phosphate | intracellular | 6.3.2.17 | Plim_0591 | -
7,8-dihydropteroate:L-glutamate ligase (ADP-forming) | H(+) + dihydrofolate(2-) + ADP + phosphate ⇌ ATP + L-glutamate + 7,8-dihydropteroate | intracellular | 6.3.2.12, 6.3.2.17 | Plim_0591 | -
2-amino-4-hydroxy-6-hydroxymethyl-7,8-dihydropteridine-diphosphate:4-aminobenzoate 2-amino-4-hydroxydihydropteridine-6-methenyltransferase | 2-Amino-4-hydroxy-6-hydroxymethyl-7,8-dihydropteridine diphosphate + 4-aminobenzoate ⇌ diphosphate(3-) + 7,8-dihydropteroate | intracellular | 2.5.1.15 | Plim_1925 | -
2-amino-4-hydroxy-6-hydroxymethyl-7,8-dihydropteridine:4-aminobenzoate 2-amino-4-hydroxydihydropteridine-6-methenyltransferase | H2O + 7,8-dihydropteroate ⇌ 4-aminobenzoate + 2-amino-6-(hydroxymethyl)-7,8-dihydropteridin-4-ol | intracellular | 2.5.1.15 | Plim_1925 | -
ATP:2-amino-4-hydroxy-6-hydroxymethyl-7,8-dihydropteridine 6'-pyrophosphotransferase | H(+) + 2-Amino-4-hydroxy-6-hydroxymethyl-7,8-dihydropteridine diphosphate + AMP ⇌ ATP + 2-amino-6-(hydroxymethyl)-7,8-dihydropteridin-4-ol | intracellular | 2.7.6.3 | Plim_0874 | -
GTP 8,9-lyase (cyclic pyranopterin monophosphate-forming) | H2O + GTP ⇌ diphosphate(3-) + cyclic pyranopterin monophosphate hydrate | intracellular | 4.1.99.18 | Plim_0132 or Plim_3318 | -
R09395 | cyclic pyranopterin monophosphate hydrate + 2 a sulfur acceptor ⇌ Molybdopterin | intracellular | - | Plim_0864 or Plim_0865 | -
GTP 8,9-hydrolase | H(+) + H2O + GTP ⇌ Formamidopyrimidine nucleoside triphosphate | intracellular | 3.5.4.16 | Plim_0748 | -
formamidopyrimidine nucleoside triphosphate amidohydrolase | H2O + Formamidopyrimidine nucleoside triphosphate ⇌ 2 H(+) + formate + triaminopyrimidine triphosphate | intracellular | 3.5.4.16 | Plim_0748 | -
2,5-Diaminopyrimidine nucleoside triphosphate mutase | H(+) + triaminopyrimidine triphosphate ⇌ 2,5-Diamino-6-(5'-triphosphoryl-3',4'-trihydroxy-2'-oxopentyl)- amino-4-oxopyrimidine | intracellular | 3.5.4.16 | Plim_0748 | -
2-Amino-4-hydroxy-6-(erythro-1,2,3-trihydroxypropyl) dihydropteridine triphosphate hydrolase | H(+) + H2O + 7,8-dihydroneopterin 3'-triphosphate(4-) ⇌ 2,5-Diamino-6-(5'-triphosphoryl-3',4'-trihydroxy-2'-oxopentyl)- amino-4-oxopyrimidine | intracellular | 3.5.4.16 | Plim_0748 | -
7-carboxy-7-carbaguanine:ammonia ligase (ADP-forming) | H(+) + H2O + 7-cyano-7-deazaguanine + ADP + phosphate ⇌ NH4(+) + ATP + 7-carboxy-7-deazaguanine | intracellular | 6.3.4.20 | Plim_1942 | -
6-carboxy-5,6,7,8-tetrahydropterin ammonia-lyase | H(+) + 6-carboxy-5,6,7,8-tetrahydropterin ⇌ NH4(+) + 7-carboxy-7-deazaguanine | intracellular | 4.3.99.3 | Plim_1943 | -
7-aminomethyl-7-carbaguanine:NADP+ oxidoreductase | 3 H(+) + 7-cyano-7-deazaguanine + 2 NADPH ⇌ 7-ammoniomethyl-7-deazaguanine + 2 NADP(+) | intracellular | 1.7.1.13 | Plim_2723 | -
2-Amino-4-hydroxy-6-(erythro-1,2,3-trihydroxypropyl) dihydropteridine triphosphate phosphohydrolase (alkaline optimum) | 3 H2O + 7,8-dihydroneopterin 3'-triphosphate(4-) ⇌ 2 H(+) + 3 phosphate + 7,8-dihydroneopterin | intracellular | 3.1.3.1 | Plim_1695 or Plim_3028 | -
2-amino-4-hydroxy-6-(erythro-1,2,3-trihydroxypropyl) dihydropteridine triphosphate lyase | H(+) + triphosphate(4-) + 6-pyruvoyl-5,6,7,8-tetrahydropterin ⇌ H(+) + 7,8-dihydroneopterin 3'-triphosphate(4-) | intracellular | 4.2.3.12 | Plim_2408 or Plim_4125 | -
7,8-dihydroneopterin 3'-triphosphate acetaldehyde-lyase (6-carboxy-5,6,7,8-tetrahydropterin and triphosphate-forming) | H(+) + H2O + 7,8-dihydroneopterin 3'-triphosphate(4-) ⇌ 2 H(+) + 6-carboxy-5,6,7,8-tetrahydropterin + triphosphate(4-) + acetaldehyde | intracellular | 4.1.2.50 | Plim_2408 or Plim_4125 | -